Arginine and proline metabolism in Salmonella enterica subsp enterica serovar Montevideo str CT 02035321
Subsystem of AGORA2 Salmonella enterica subsp enterica serovar Montevideo str CT 02035321, a genome-scale metabolic model of Salmonella enterica subsp enterica serovar Montevideo str CT 02035321, version 2.01. It holds 33 reactions and 29 genes.

- 5-Deoxyadenosine + H2O -> 5-deoxyribose + Adenine in the cytosol. 5-deoxyadenosine nuclosidase, no gene assigned.
- N(2)-acetyl-L-ornithine + 2-Oxoglutarate <-> 2-acetamido-5-oxopentanoate + L-glutamate in the cytosol. acetylornithine transaminase (EC 2.6.1.11), encoded by 882860.3.4321_7.peg.
- ATP + L-glutamate -> ADP + L-Glutamate 5-phosphate in the cytosol. glutamate 5-kinase (EC 2.7.2.11), encoded by 882860.3.2545.peg.
- L-Glutamate 5-phosphate + H+ + NADPH <-> L-Glutamate 5-semialdehyde + NADP+ + phosphate in the cytosol. Glutamate-5-semialdehyde dehydrogenase, reversible (EC 1.2.1.41), encoded by 882860.3.2546.peg.
- N(2)-acetyl-L-ornithine + L-glutamate <-> N-acetyl-L-glutamate(2-) + Ornithine in the cytosol. ornithine transacetylase (EC 2.3.1.35), encoded by 882860.3.4320_17.peg.
- N-acetyl-L-glutamate(2-) + ATP -> N-acetyl-L-gamma-glutamyl phosphate(3-) + ADP in the cytosol. acetylglutamate kinase (EC 2.7.2.8), encoded by SEEM5321_RS21200.
- S-Adenosyl-L-methionine + H+ -> S-Adenosylmethioninamine + CO2 in the cytosol. Adenosylmethionine Decarboxylase (EC 4.1.1.50), encoded by SEEM5321_RS11690.
- Allophanate + H2O + 3 H+ -> 2 CO2 + 2 Ammonium in the cytosol. allophanate hydrolase (EC 3.5.1.54), encoded by SEEM5321_RS14315 and SEEM5321_RS14310.
- 4-Guanidinobutanamide + H2O -> 4-Guanidinobutanoate + Ammonium in the cytosol. amidase (EC 3.5.1.4), encoded by SEEM5321_RS12475.
- H2O + 2-Phenylacetamide -> Ammonium + phenylacetate in the cytosol. amidase (EC 3.5.1.4), encoded by SEEM5321_RS12475.
- Acetamide + H2O -> Acetate + Ammonium in the cytosol. amidase (EC 3.5.1.4), encoded by SEEM5321_RS12475.
- Acrylamide + H2O -> acrylate + Ammonium in the cytosol. amidase (EC 3.5.1.4), encoded by SEEM5321_RS12475.
- L-arginine + H2O -> L-citrulline + Ammonium in the cytosol. Arginine deiminase (EC 3.5.3.6), encoded by SEEM5321_RS10185.
- L-arginine + H+ -> agmatinium(2+) + CO2 in the cytosol. arginine decarboxylase (EC 4.1.1.19), encoded by SEEM5321_RS09280 or SEEM5321_RS19035.
- agmatinium(2+) + H2O -> Putrescine + Urea in the cytosol. agmatinase (EC 3.5.3.11), encoded by SEEM5321_RS19030.
- 2-Oxoglutarate + Putrescine -> 4-Aminobutanal + L-glutamate in the cytosol. Putrescine Transaminase (EC 2.6.1.29), encoded by SEEM5321_RS19730.
- L-arginine + Succinyl-CoA -> CoA + H+ + N2-Succinyl-L-arginine in the cytosol. Arginine succinyltransferase (EC 2.3.1.109), encoded by SEEM5321_RS06400.
- 2 H2O + 2 H+ + N2-Succinyl-L-arginine -> CO2 + 2 Ammonium + N2-Succinyl-L-ornithine in the cytosol. Succinylarginine dihydrolase (EC 2.6.1.69), encoded by SEEM5321_RS06390.
- 2-Oxoglutarate + N2-Succinyl-L-ornithine -> L-glutamate + N2-Succinyl-L-glutamate 5-semialdehyde in the cytosol. Succinylornithine transaminase (EC 2.6.1.81), encoded by SEEM5321_RS06405.
- H2O + NAD+ + N2-Succinyl-L-glutamate 5-semialdehyde -> 2 H+ + NADH + N2-Succinyl-L-glutamate in the cytosol. Succinylglutamic semialdehyde dehydrogenase (EC 1.2.1.71), encoded by SEEM5321_RS06395.
- H2O + N2-Succinyl-L-glutamate -> L-glutamate + Succinate in the cytosol. Succinylglutamate desuccinylase (EC 3.5.1.96), encoded by SEEM5321_RS06385.
- ATP + CO2 + Ammonium <-> ADP + Carbamoyl phosphate + 2 H+ in the cytosol. Carbamate kinase (EC 2.7.2.2), encoded by SEEM5321_RS10180.
- 2-Oxoglutarate + erythro-4-hydroxy-L-glutamate(1-) -> 4-hydroxy-2-oxoglutarate(2-) + L-glutamate in the cytosol. L-Erythro-4-Hydroxyglutamate:2-Oxoglutarate Aminotransferase (EC 2.6.1.1), encoded by SEEM5321_RS00780.
- 4-hydroxy-2-oxoglutarate(2-) <-> glyoxylate + Pyruvate in the cytosol. 2-dehydro-3-deoxy-phosphogluconate aldolase (EC 4.1.2.14), encoded by (SEEM5321_RS02710 or SEEM5321_RS16710 or SEEM5321_RS10075) and SEEM5321_RS02710.
- 5-Methylthioadenosine + H2O -> 5-Methylthio-D-ribose + Adenine in the cytosol. methylthioadenosine nucleosidase (EC 3.2.2.16), encoded by SEEM5321_RS11900 and SEEM5321_RS11900.
- NADP+ + L-proline <-> 1-Pyrroline-5-carboxylate + 2 H+ + NADPH in the cytosol. L-ProlineNADP+ 5-oxidoreductase (EC 1.5.1.2), encoded by SEEM5321_RS12815.
- NAD+ + L-proline -> 1-Pyrroline-5-carboxylate + 2 H+ + NADH in the cytosol. L-ProlineNAD+ 5-Oxidoreductase (EC 1.5.1.2, 1.5.99.8), encoded by SEEM5321_RS12815.
- FAD + L-proline -> 1-Pyrroline-5-carboxylate + FADH2 + H+ in the cytosol. Proline Dehydrogenase (EC 1.5.-.-, 1.5.99.8), encoded by SEEM5321_RS01135.
- trans-4-hydroxy-L-proline + FAD <-> L-1-Pyrroline-3-hydroxy-5-carboxylate + FADH2 + H+ in the cytosol. Proline dehydrogenase (trans-4-Hydroxy-L-proline) (EC 1.5.99.8), encoded by SEEM5321_RS01135.
- Glutathionylspermidine + H2O -> Reduced glutathione + Spermidine in the cytosol. Glutathionylspermidine amidase (EC 3.5.1.78), encoded by SEEM5321_RS19320.
- ATP + Reduced glutathione + Spermidine -> ADP + Glutathionylspermidine + H+ + phosphate in the cytosol. Glutathionylspermidine synthetase (EC 6.3.1.8), encoded by SEEM5321_RS19320.
- Acetyl-CoA + Spermidine -> N(1)-acetylspermidinium(2+) + CoA + H+ in the cytosol. Spermidine acetyltransferase (EC 2.3.1.57), encoded by SEEM5321_RS05420.
- Acetyl-CoA + Spermidine -> CoA + H+ + N(8)-acetylspermidinium(2+) in the cytosol. Spermidine acetyltransferase (N8) (EC 2.3.1.57, 2.6.1.29), encoded by SEEM5321_RS05420.

Genes: SEEM5321_RS21200, 882860.3.4321_7.peg, SEEM5321_RS11690, SEEM5321_RS19030, SEEM5321_RS14315, SEEM5321_RS14310, SEEM5321_RS12475, SEEM5321_RS10185, SEEM5321_RS09280, SEEM5321_RS19035, SEEM5321_RS06400, SEEM5321_RS10180, SEEM5321_RS02710, SEEM5321_RS16710, SEEM5321_RS10075, SEEM5321_RS00780, 882860.3.2546.peg, 882860.3.2545.peg, SEEM5321_RS19320, SEEM5321_RS11900, 882860.3.4320_17.peg, SEEM5321_RS12815, SEEM5321_RS01135, SEEM5321_RS19730, SEEM5321_RS06390, SEEM5321_RS06385, SEEM5321_RS06395, SEEM5321_RS06405, SEEM5321_RS05420